AGORA2 Escherichia coli BCE002 MS12: Glycine, serine, alanine, and threonine metabolism
Organism: Escherichia coli BCE002 MS12
23 reactions and 39 genes.

reaction | equation | compartment | EC | gene rule | PMID
AACTOOR: Aminoacetone:Oxygen Oxidoreductase (Deaminating) (Flavin-Containing) | ammonioacetone + Water + O2 -> Hydrogen peroxide + methylglyoxal + Ammonium | cytosol | 1.4.3.21, 1.4.3.4, 1.4.3.6 | ECBCE002MS12_RS15005 | -
ALSPT: O3-acetyl-L-serine:pyrazole 1-(2-amino-2-carboxyethyl)transferase | O-Acetyl-L-serine + Pyrazole <-> Acetate + beta-Pyrazol-1-ylalanine + proton | cytosol | - | WP_001373236.1 | -
ASPKi: aspartate kinase, irreversible | L-aspartate + ATP -> 4-Phospho-L-aspartate + ADP | cytosol | - | 1116112.3.4327.peg or 1116112.3.4403.peg or 1116112.3.4869.peg | -
ASAD: aspartate-semialdehyde dehydrogenase | L-Aspartate 4-semialdehyde + Nicotinamide adenine dinucleotide phosphate + hydrogenphosphate <-> 4-Phospho-L-aspartate + proton + Nicotinamide adenine dinucleotide phosphate - reduced | cytosol | 1.2.1.11 | 1116112.3.2507_2.peg or 1116112.3.3723_2.peg | -
CHOLD: choline dehydrogenase | Choline + Nicotinamide adenine dinucleotide -> betaine aldehyde + proton + Nicotinamide adenine dinucleotide - reduced | cytosol | 1.1.1.-, 1.1.1.1 | ECBCE002MS12_RS20500 or (ECBCE002MS12_RS15875 or ECBCE002MS12_RS01105 or WP_001349988.1 or ECBCE002MS12_RS04270 or ECBCE002MS12_RS04725 or WP_001443420.1 or WP_000737334.1 or ECBCE002MS12_RS20405) | -
BETALDHx: betaine-aldehyde dehydrogenase | betaine aldehyde + Water + Nicotinamide adenine dinucleotide -> glycine betaine + 2 proton + Nicotinamide adenine dinucleotide - reduced | cytosol | 1.2.1.8 | ECBCE002MS12_RS20495 | -
BETALDHy: betaine-aldehyde dehydrogenase | betaine aldehyde + Water + Nicotinamide adenine dinucleotide phosphate -> glycine betaine + 2 proton + Nicotinamide adenine dinucleotide phosphate - reduced | cytosol | 1.2.1.8 | ECBCE002MS12_RS20495 | -
HSDx: homoserine dehydrogenase (NADH) | L-homoserine + Nicotinamide adenine dinucleotide <-> L-Aspartate 4-semialdehyde + proton + Nicotinamide adenine dinucleotide - reduced | cytosol | 1.1.1.3 | 1116112.3.4327_1.peg or 1116112.3.4869_1.peg | -
HSDy: homoserine dehydrogenase (NADPH) | L-homoserine + Nicotinamide adenine dinucleotide phosphate <-> L-Aspartate 4-semialdehyde + proton + Nicotinamide adenine dinucleotide phosphate - reduced | cytosol | 1.1.1.3 | 1116112.3.4327.peg or 1116112.3.4869.peg | -
HSK: homoserine kinase | ATP + L-homoserine -> ADP + proton + O-phosphonato-L-homoserine(2-) | cytosol | 2.7.1.39 | 1116112.3.4870_6.peg | -
THRS: Threonine Synthase | Water + O-phosphonato-L-homoserine(2-) -> hydrogenphosphate + L-threonine | cytosol | 4.2.3.1 | 1116112.3.4871.peg | -
THRAi: Threonine aldolase | L-threonine -> Acetaldehyde + Glycine | cytosol | - | 1116112.3.1083.peg | -
GCCa: glycine-cleavage complex | Glycine + proton + Lipoylprotein -> S-Aminomethyldihydrolipoylprotein + Carbon dioxide | cytosol | 1.4.4.2 | ECBCE002MS12_RS07775 | -
GCCb: glycine cleavage complex | S-Aminomethyldihydrolipoylprotein + 5,6,7,8-Tetrahydrofolate -> Dihydrolipolprotein + 5,10-Methylenetetrahydrofolate + Ammonium | cytosol | 2.1.2.10 | (ECBCE002MS12_RS07770 and ECBCE002MS12_RS07765) or (ECBCE002MS12_RS09760 or WP_001028614.1) | -
GCCc: glycine-cleavage complex | Dihydrolipolprotein + Nicotinamide adenine dinucleotide -> proton + Lipoylprotein + Nicotinamide adenine dinucleotide - reduced | cytosol | 1.8.1.4 | ECBCE002MS12_RS21580 or (ECBCE002MS12_RS07775 and ECBCE002MS12_RS07770) or (ECBCE002MS12_RS07770 and unknown genes | -
GHMT2r: Glycine Hydroxymethyltransferase, Reversible | L-serine + 5,6,7,8-Tetrahydrofolate <-> Glycine + Water + 5,10-Methylenetetrahydrofolate | cytosol | 2.1.2.1 | 1116112.3.2843.peg | -
GLYAT: glycine C-acetyltransferase | Acetyl-CoA + Glycine <-> L-2-amino-3-oxobutanoic acid + Coenzyme A | cytosol | 2.3.1.29 | 1116112.3.3328_5.peg or 1116112.3.3996_4.peg | -
THRD: L-threonine dehydrogenase | Nicotinamide adenine dinucleotide + L-threonine -> L-2-amino-3-oxobutanoic acid + proton + Nicotinamide adenine dinucleotide - reduced | cytosol | 1.1.1.103 | 1116112.3.3995.peg | -
THRD_L: L-Threonine Deaminase | L-threonine -> 2-Oxobutanoate + Ammonium | cytosol | 4.3.1.19 | 1116112.3.3467_2.peg or 1116112.3.4152_3.peg | -
OCSERAL: O-carbamoyl-L-serine ammonia-lyase (decarboxylating; pyruvate-forming) | Water + proton + O-Carbamoyl-L-serine <-> Carbon dioxide + 2 Ammonium + Pyruvate | cytosol | - | WP_000626410.1 | -
PSERT: Phosphoserine Transaminase | 3-phosphonatooxypyruvate(3-) + L-glutamate -> 2-Oxoglutarate + O-Phospho-L-serine | cytosol | 2.6.1.52 | 1116112.3.1122_2.peg | -
PSP_L: Phosphoserine Phosphatase (L-Serine) | Water + O-Phospho-L-serine -> hydrogenphosphate + L-serine | cytosol | 3.1.3.3 | 1116112.3.4851_4.peg | -
SERD_D: d_Serine deaminase | D-serine -> Ammonium + Pyruvate | cytosol | 4.3.1.18 | ECBCE002MS12_RS10715 or WP_000426426.1 | -